Pathway: D-Amino acid metabolism - Sporosarcina sp. P37
KEGG pathway spop00470
Organism: Sporosarcina sp. P37 (Prokaryotes > Bacteria > Bacilli > Sporosarcina)
Projected from a reference pathway through KEGG orthologs, so not all of it need apply to this organism.
Class: Metabolism > Metabolism of other amino acids

## Reactions
* D-Ornithine <=> 5-Amino-2-oxopentanoic acid. D-Ornithine + 2-Oxo acid <=> 5-Amino-2-oxopentanoic acid + D-Amino acid (R02459, EC 2.6.1.21). Catalysed by D-alanine transaminase: SporoP37_03240.
* D-Arginine <=> 5-Guanidino-2-oxopentanoate. D-Arginine + 2-Oxo acid <=> 5-Guanidino-2-oxopentanoate + D-Amino acid (R02924, EC 2.6.1.21). Catalysed by D-alanine transaminase: SporoP37_03240.
* L-Alanine <=> D-Alanine (R00401, EC 5.1.1.1). Catalysed by alanine racemase: SporoP37_07555.
* D-Alanine <=> Pyruvate. D-Alanine + 2-Oxoglutarate <=> Pyruvate + D-Glutamate (R01148, EC 2.6.1.21). Catalysed by D-alanine transaminase: SporoP37_03240.
* D-Alanine => D-Alanyl-D-alanine. ATP + 2 D-Alanine <=> ADP + Orthophosphate + D-Alanyl-D-alanine (R01150, EC 6.3.2.4). Catalysed by D-alanine-D-alanine ligase: SporoP37_07600.
* D-Alanine <=> Pyruvate. D-Amino acid + Pyruvate <=> 2-Oxo acid + D-Alanine (R01344, EC 2.6.1.21). Catalysed by D-alanine transaminase: SporoP37_03240.
* D-Glutamine => D-Glutamate. D-Glutamine + H2O <=> D-Glutamate + Ammonia (R01579, EC 3.5.1.2). Catalysed by phosphoribosylformylglycinamidine synthase subunit PurQ / glutaminase: SporoP37_06500.
* D-Glutamate => UDP-N-acetylmuramoyl-L-alanyl-D-glutamate. ATP + UDP-N-acetylmuramoyl-L-alanine + D-Glutamate <=> ADP + Orthophosphate + UDP-N-acetylmuramoyl-L-alanyl-D-glutamate (R02783, EC 6.3.2.9). Catalysed by UDP-N-acetylmuramoylalanine--D-glutamate ligase: murD (SporoP37_14180).
* N-Acetyl-D-glutamate <=> N-Acetyl-L-glutamate (R13097, EC 5.1.1.25). Catalysed by L-Ala-D/L-Glu epimerase / N-acetyl-D-glutamate racemase: SporoP37_08630, SporoP37_09035.
* L-Glutamate <=> D-Glutamate (R00260, EC 5.1.1.3). Catalysed by glutamate racemase: SporoP37_02525.
* D-Serine <=> Pyruvate. D-Serine <=> Pyruvate + Ammonia (R00221, EC 4.3.1.18). Catalysed by D-serine dehydratase: SporoP37_08590.
* D-Phenylalanine <=> Phenylpyruvate. D-Phenylalanine + 2-Oxoglutarate <=> Phenylpyruvate + D-Glutamate (R01582, EC 2.6.1.21). Catalysed by D-alanine transaminase: SporoP37_03240.
* D-Cysteine => Pyruvate. D-Cysteine + H2O <=> Hydrogen sulfide + Ammonia + Pyruvate (R01874, EC 4.4.1.15). Catalysed by D-cysteine desulfhydrase: SporoP37_10410.
* L-Proline <=> D-Proline (R01255, EC 5.1.1.4). Catalysed by proline racemase: SporoP37_09310, SporoP37_09305.
* meso-2,6-Diaminoheptanedioate => L-Lysine. meso-2,6-Diaminoheptanedioate <=> L-Lysine + CO2 (R00451, EC 4.1.1.20). Catalysed by diaminopimelate decarboxylase: SporoP37_15260.
* D-Lysine => 6-Amino-2-oxohexanoate. D-Lysine + 2-Oxo acid <=> 6-Amino-2-oxohexanoate + D-Amino acid (R02851, EC 2.6.1.21). Catalysed by D-alanine transaminase: SporoP37_03240.
